Pathway: Arginine biosynthesis - Pseudoxanthomonas suwonensis J1
KEGG pathway psuw00220
Organism: Pseudoxanthomonas suwonensis J1 (Prokaryotes > Bacteria > other Gammaproteobacteria > Pseudoxanthomonas)
Genes are placed on KEGG's reference pathway by orthology. The organism may not use every step.
Class: Metabolism > Amino acid metabolism

[Arginine biosynthesis, glutamate => acetylcitrulline => arginine (module M00845, complete in this genome)]
Step 1: L-Glutamate => N-Acetyl-L-glutamate. Acetyl-CoA + L-Glutamate <=> CoA + N-Acetyl-L-glutamate (R00259, EC 2.3.1.1). Catalysed by bifunctional N-acetylglutamate synthase/kinase: WQ53_01245.
Step 2: N-Acetyl-L-glutamate => N-Acetyl-L-glutamate 5-phosphate. ATP + N-Acetyl-L-glutamate <=> ADP + N-Acetyl-L-glutamate 5-phosphate (R02649, EC 2.7.2.8). Catalysed by bifunctional N-acetylglutamate synthase/kinase: WQ53_01245.
Step 3: N-Acetyl-L-glutamate 5-phosphate => N-Acetyl-L-glutamate 5-semialdehyde. N-Acetyl-L-glutamate 5-semialdehyde + Orthophosphate + NADP+ <=> N-Acetyl-L-glutamate 5-phosphate + NADPH + H+ (R03443, EC 1.2.1.38). Catalysed by N-acetyl-gamma-glutamyl-phosphate reductase: WQ53_01240.
Step 4: N-Acetyl-L-glutamate 5-semialdehyde => N-Acetylornithine. N-Acetylornithine + 2-Oxoglutarate <=> N-Acetyl-L-glutamate 5-semialdehyde + L-Glutamate (R02283, EC 2.6.1.11). Catalysed by acetylornithine/N-succinyldiaminopimelate aminotransferase: WQ53_04970.
Step 5: N-Acetylornithine + Carbamoyl phosphate => N-Acetyl-L-citrulline. Carbamoyl phosphate + N-Acetylornithine <=> Orthophosphate + N-Acetyl-L-citrulline (R07245, EC 2.1.3.9). Catalysed by N-acetylornithine carbamoyltransferase: WQ53_01270.
Step 6: N-Acetyl-L-citrulline => L-Citrulline. N-Acetyl-L-citrulline + H2O <=> Acetate + L-Citrulline (R09107, EC 3.5.1.16). Catalysed by acetylornithine deacetylase: WQ53_01250.
Step 7: L-Citrulline + L-Aspartate => N-(L-Arginino)succinate. ATP + L-Citrulline + L-Aspartate <=> AMP + Diphosphate + N-(L-Arginino)succinate (R01954, EC 6.3.4.5). Catalysed by argininosuccinate synthase: WQ53_01265.
Step 8: N-(L-Arginino)succinate => L-Arginine + Fumarate. N-(L-Arginino)succinate <=> Fumarate + L-Arginine (R01086, EC 4.3.2.1). Catalysed by argininosuccinate lyase: WQ53_01235.

[Ornithine-ammonia cycle (module M00978, partly present)]
Step 1: Ammonia => L-Glutamine. ATP + L-Glutamate + Ammonia <=> ADP + Orthophosphate + L-Glutamine (R00253, EC 6.3.1.2). Catalysed by glutamine synthetase: WQ53_02395, WQ53_02405, glnA (WQ53_07425).
Step 2: L-Glutamine => Carbamoyl phosphate. 2 ATP + L-Glutamine + HCO3- + H2O <=> 2 ADP + Orthophosphate + L-Glutamate + Carbamoyl phosphate (R00575, EC 6.3.5.5). Catalysed by carbamoyl-phosphate synthase large subunit: carB (WQ53_14585); carbamoyl-phosphate synthase small subunit: WQ53_14575.
Step 3: Carbamoyl phosphate => L-Citrulline. Reaction R01398. No gene is listed for this step.
Step 4: L-Citrulline => N-(L-Arginino)succinate. Reaction R01954 (WQ53_01265), as in step 7 of module M00845.
Step 5: N-(L-Arginino)succinate => L-Arginine. Reaction R01086 (WQ53_01235), as in step 8 of module M00845.
Step 6: L-Arginine => CO2 + Ammonia. Reaction R13308. No gene is listed for this step.

[Further reactions]
  N-Acetylornithine => L-Ornithine. N-Acetylornithine + H2O <=> Acetate + L-Ornithine (R00669, EC 3.5.1.16). Catalysed by acetylornithine deacetylase: WQ53_01250.
  L-Arginine => L-Ornithine + Urea. L-Arginine + H2O <=> L-Ornithine + Urea (R00551, EC 3.5.3.1). Catalysed by arginase: WQ53_10765.
  L-Glutamate <=> Ammonia. L-Glutamate + NAD+ + H2O <=> 2-Oxoglutarate + Ammonia + NADH + H+ (R00243, EC 1.4.1.2). Catalysed by glutamate dehydrogenase: WQ53_00055.
  L-Arginine <=> L-Citrulline. L-Arginine + H2O <=> L-Citrulline + Ammonia (R00552, EC 3.5.3.6). Catalysed by arginine deiminase: WQ53_16120.
  L-Glutamine => Ammonia. L-Glutamine + H2O <=> L-Glutamate + Ammonia (R00256, EC 6.3.5.5). Catalysed by carbamoyl-phosphate synthase large subunit: carB; carbamoyl-phosphate synthase small subunit: WQ53_14575.
  Urea <=> Urea-1-carboxylate. ATP + Urea + HCO3- <=> ADP + Orthophosphate + Urea-1-carboxylate (R00774, EC 6.3.4.6). Catalysed by urea/guanidine carboxylase: WQ53_06110.
  Urea-1-carboxylate => CO2. Urea-1-carboxylate + H2O <=> 2 CO2 + 2 Ammonia (R00005, EC 3.5.1.54). Catalysed by allophanate hydrolase: WQ53_06105.
  2-Oxoglutarate => L-Glutamate. L-Alanine + 2-Oxoglutarate <=> Pyruvate + L-Glutamate (R00258, EC 2.6.1.2). Catalysed by alanine-synthesizing transaminase: WQ53_09735.

[Modules complete in this genome]
  Ornithine biosynthesis, glutamate => ornithine (M00028)
  Arginine biosynthesis, glutamate => acetylcitrulline => arginine (M00845)
